One subsystem of Gut microbiome atlas model msp_0801, a genome-scale metabolic model of Sutterella parvirubra (metagenomic species pangenome msp_0801): 8 reactions.
The model file names no subsystems; reactions are grouped by the subsystem or pathway that their identifiers have in BiGG, VMH, KEGG or MetaCyc, so a group may be only a fragment of its pathway.

reaction | equation | compartment | EC | gene rule | PMID
UDP-N-acetylmuramoyl-L-alanyl-D-glutamyl-L-lysine:alanyl-D-alanine | ATP + Ala-Ala + UDP-N-acetylmuramoyl-L-alanyl-D-glutamyl-L-lysine → ADP + Phosphate + H+ + UDP-N-acetylmuramoyl-L-alanyl-D-glutamyl-L-lysyl-D-alanyl-D-alanine | cytosol | 6.3.2.10 | - | -
UDP-N-acetylmuramoyl-L-alanyl-D-glutamyl-L-lysine:alanyl-D-alanine | ATP + Ala-Ala + UDP-N-acetylmuramoyl-L-alanyl-gamma-D-glutamyl-L-lysine → ADP + Phosphate + H+ + UDPMurAc(oyl-L-Ala-D-gamma-Glu-L-Lys-D-Ala-D-Ala) | cytosol | 6.3.2.10 | - | -
UDPMurAc(oyl-L-Ala-D-gamma-Glu-L-Lys-D-Ala-D-Ala):undecaprenyl- | Undecaprenylphosphate + UDPMurAc(oyl-L-Ala-D-gamma-Glu-L-Lys-D-Ala-D-Ala) ⇌ UMP + MurAc(oyl-L-Ala-D-gamma-Glu-L-Lys-D-Ala-D-Ala)-diphospho- undecaprenol | cytosol | 2.7.8.13 | - | -
UDPMurAc(oyl-L-Ala-D-gamma-Glu-L-Lys-D-Ala-D-Ala):undecaprenyl- | Undecaprenylphosphate + UDP-N-acetylmuramoyl-L-alanyl-D-glutamyl-6-carboxy-L-lysyl-D-alanyl- D-alanine ⇌ UMP + Undecaprenyl-diphospho-N-acetylmuramoyl-L-alanyl-D-glutamyl-meso-2-6-diaminopimeloyl-D-alanyl-D-alanine | cytosol | 2.7.8.13 | - | -
UDP-N-acetylglucosamine-N-acetylmuramyl-(pentapeptide)pyrophosphoryl-undecaprenol N-acetylglucosamine transferase | UDP-N-acetylglucosamine + Undecaprenyl-diphospho-N-acetylmuramoyl-L-alanyl-D-glutamyl-meso-2-6-diaminopimeloyl-D-alanyl-D-alanine ⇌ UDP + Undecaprenyl-diphospho-N-acetylmuramoyl--N-acetylglucosamine-L-ala-D-glu-meso-2-6-diaminopimeloyl-D-ala-D-ala | cytosol | 2.4.1.227 | - | -
UDP-N-acetylglucosamine-N-acetylmuramyl-(pentapeptide)pyrophosphoryl-undecaprenol N-acetylglucosamine transferase | UDP-N-acetylglucosamine + MurAc(oyl-L-Ala-D-gamma-Glu-L-Lys-D-Ala-D-Ala)-diphospho- undecaprenol ⇌ UDP + Undecaprenyl-diphospho-N-acetylmuramoyl-(N-acetylglucosamine)-L-alanyl-gamma-D-glutamyl-L-lysyl-D-alanyl-D-alanine | cytosol | 2.4.1.227 | - | -
Undecaprenyl-diphospho-N-acetylmuramoyl-(N-acetylglucosamine)- | ATP + NH3 + Undecaprenyl-diphospho-N-acetylmuramoyl-(N-acetylglucosamine)-L-alanyl-gamma-D-glutamyl-L-lysyl-D-alanyl-D-alanine → ADP + Phosphate + H+ + Undecaprenyl-diphospho-N-acetylmuramoyl-(N-acetylglucosamine)-L-alanyl-D-isoglutaminyl-L-lysyl-D-alanyl-D-alanine | cytosol | 6.3.1.2 | - | -
Undecaprenyl-diphosphate phosphohydrolase | H2O + Bactoprenyl diphosphate → Phosphate + H+ + Undecaprenylphosphate | cytosol | 3.6.1.27 | - | -

Subsystem: Peptidoglycan biosynthesis